Path2Models BMID000000141185: Styrene degradation
Organism: Mycoplasma hyopneumoniae (strain J / ATCC 25934 / NCTC 10110)
1 reaction and 1 gene.
The model assigns no subsystems; reactions are grouped by the KEGG pathway of their KEGG reaction, so a group may be only a fragment of its pathway. Arrows are two-way because the pipeline did not curate directions.

reaction | equation | compartment | EC | gene rule | PMID
MNXR55043_i: R05551 | H2O + acrylamide <-> acrylate + NH4(+) | intracellular | 3.5.1.4, 3.5.1.49 | MetaCyc_GJ59_24_MONOMER | -